One subsystem of The Consensus Genome-Scale Metabolic Model of Yeast (hongzhonglu/digital_cell_course), a genome-scale metabolic model of Saccharomyces cerevisiae S288C: 263 reactions and 24 genes (part 1 of 3).

- D-glyceraldehyde + H+ + NADPH -> glycerol + NADP(+) in the cytoplasm. alcohol dehydrogenase (glycerol, NADP) (EC 1.1.1.-, 1.1.1.21), encoded by YPR1 [YDR368W] or GRE3 [YHR104W]. PMID 12210903.
- glycerol + NADP(+) -> glycerone + H+ + NADPH in the cytoplasm. glycerol dehydrogenase (NADP-dependent) (EC 1.1.1.156), encoded by GCY1 [YOR120W]. PMID 11113971.
- ATP + glycerone -> ADP + dihydroxyacetone phosphate + H+ in the cytoplasm. dihydroxyacetone kinase (EC 2.7.1.28, 2.7.1.29), encoded by DAK2 [YFL053W] or DAK1 [YML070W].
- glycerol 3-phosphate + H2O -> glycerol + phosphate in the cytoplasm. glycerol-3-phosphatase (EC 3.1.3.21), encoded by GPP2 [YER062C] or GPP1 [YIL053W].
- 2 H+ + palmitoyl-CoA + glycerol 3-phosphate -> CoA + 1-acyl-sn-glycerol 3-phosphate (16:0) in the endoplasmic reticulum membrane. glycerol-3-phosphate acyltransferase (16:0), ER membrane (EC 2.3.1.15, 2.3.1.42), encoded by SCT1 [YBL011W] or GPT2 [YKR067W]. PMID 22345606. model.S(1281,1000) curated (PR #222)
- palmitoleoyl-CoA(4-) + 1-acyl-sn-glycerol 3-phosphate (16:0) -> CoA + phosphatidate (1-16:0, 2-16:1) in the endoplasmic reticulum membrane. 1-acyl-sn-glycerol-3-phosphate acyltransferase (1-16:0, 2-16:1), ER membrane (EC 2.3.1.23, 2.3.1.51), encoded by ALE1 [YOR175C]. PMID 22345606.
- oleoyl-CoA + 1-acyl-sn-glycerol 3-phosphate (16:0) -> CoA + phosphatidate (1-16:0, 2-18:1) in the endoplasmic reticulum membrane. 1-acyl-sn-glycerol-3-phosphate acyltransferase (1-16:0, 2-18:1), ER membrane (EC 2.3.1.23, 2.3.1.51), encoded by SLC1 [YDL052C] or ALE1 [YOR175C]. PMID 22345606.
- 2 H+ + palmitoleoyl-CoA(4-) + glycerol 3-phosphate -> CoA + 1-acyl-sn-glycerol 3-phosphate (16:1) in the endoplasmic reticulum membrane. glycerol-3-phosphate acyltransferase (16:1), ER membrane (EC 2.3.1.15, 2.3.1.42), encoded by SCT1 [YBL011W] or GPT2 [YKR067W]. PMID 22345606. model.S(1281,1001) curated (PR #222)
- palmitoleoyl-CoA(4-) + 1-acyl-sn-glycerol 3-phosphate (16:1) -> CoA + phosphatidate (1-16:1, 2-16:1) in the endoplasmic reticulum membrane. 1-acyl-sn-glycerol-3-phosphate acyltransferase (1-16:1, 2-16:1), ER membrane (EC 2.3.1.23, 2.3.1.51), encoded by ALE1 [YOR175C]. PMID 22345606.
- oleoyl-CoA + 1-acyl-sn-glycerol 3-phosphate (16:1) -> CoA + phosphatidate (1-16:1, 2-18:1) in the endoplasmic reticulum membrane. 1-acyl-sn-glycerol-3-phosphate acyltransferase (1-16:1, 2-18:1), ER membrane (EC 2.3.1.23, 2.3.1.51), encoded by SLC1 [YDL052C] or ALE1 [YOR175C]. PMID 22345606.
- 2 H+ + stearoyl-CoA + glycerol 3-phosphate -> CoA + 1-acyl-sn-glycerol 3-phosphate (18:0) in the endoplasmic reticulum membrane. glycerol-3-phosphate acyltransferase (18:0), ER membrane (EC 2.3.1.15, 2.3.1.42), encoded by GPT2 [YKR067W]. PMID 22345606. model.S(1281,1002) curated (PR #222)
- palmitoleoyl-CoA(4-) + 1-acyl-sn-glycerol 3-phosphate (18:0) -> CoA + phosphatidate (1-18:0, 2-16:1) in the endoplasmic reticulum membrane. 1-acyl-sn-glycerol-3-phosphate acyltransferase (1-18:0, 2-16:1), ER membrane (EC 2.3.1.23, 2.3.1.51), encoded by ALE1 [YOR175C]. PMID 22345606.
- oleoyl-CoA + 1-acyl-sn-glycerol 3-phosphate (18:0) -> CoA + phosphatidate (1-18:0, 2-18:1) in the endoplasmic reticulum membrane. 1-acyl-sn-glycerol-3-phosphate acyltransferase (1-18:0, 2-18:1), ER membrane (EC 2.3.1.23, 2.3.1.51), encoded by SLC1 [YDL052C] or ALE1 [YOR175C]. PMID 22345606.
- 2 H+ + palmitoyl-CoA + dihydroxyacetone phosphate -> CoA + acylglycerone phosphate (16:0) in the endoplasmic reticulum membrane. dihydroxyacetone phosphate acyltransferase (16:0), ER membrane (EC 2.3.1.15, 2.3.1.42), encoded by SCT1 [YBL011W] or GPT2 [YKR067W]. PMID 22345606. model.S(1281,1004) curated (PR #222)
- 2 H+ + palmitoleoyl-CoA(4-) + dihydroxyacetone phosphate -> CoA + acylglycerone phosphate (16:1) in the endoplasmic reticulum membrane. dihydroxyacetone phosphate acyltransferase (16:1), ER membrane (EC 2.3.1.15, 2.3.1.42), encoded by SCT1 [YBL011W] or GPT2 [YKR067W]. PMID 22345606. model.S(1281,1005) curated (PR #222)
- glycerol 3-phosphate [lipid particle] + 2 H+ [endoplasmic reticulum membrane] + stearoyl-CoA [lipid particle] -> CoA [lipid particle] + 1-acyl-sn-glycerol 3-phosphate (18:0) [lipid particle]. glycerol-3-phosphate acyltransferase (18:0), lipid particle (EC 2.3.1.15, 2.3.1.42), encoded by GPT2 [YKR067W]. PMID 22345606. model.S(1281,1010) curated (PR #222)
- oleoyl-CoA + 1-acyl-sn-glycerol 3-phosphate (18:0) -> CoA + phosphatidate (1-18:0, 2-18:1) in the lipid particle. 1-acyl-sn-glycerol-3-phosphate acyltransferase (1-18:0, 2-18:1), lipid particle (EC 2.3.1.51, 3.1.1.3), encoded by SLC1 [YDL052C] or TGL4 [YKR089C] or TGL5 [YOR081C]. PMID 22345606.
- palmitoleoyl-CoA(4-) + 1-acyl-sn-glycerol 3-phosphate (18:1) -> CoA + phosphatidate (1-18:1, 2-16:1) in the endoplasmic reticulum membrane. 1-acyl-sn-glycerol-3-phosphate acyltransferase (1-18:1, 2-16:1), ER membrane (EC 2.3.1.23, 2.3.1.51), encoded by ALE1 [YOR175C]. PMID 22345606.
- oleoyl-CoA + 1-acyl-sn-glycerol 3-phosphate (18:1) -> CoA + phosphatidate (1-18:1, 2-18:1) in the endoplasmic reticulum membrane. 1-acyl-sn-glycerol-3-phosphate acyltransferase (1-18:1, 2-18:1), ER membrane (EC 2.3.1.23, 2.3.1.51), encoded by SLC1 [YDL052C] or ALE1 [YOR175C]. PMID 22345606.
- oleoyl-CoA + 1-acyl-sn-glycerol 3-phosphate (16:0) -> CoA + phosphatidate (1-16:0, 2-18:1) in the lipid particle. 1-acyl-sn-glycerol-3-phosphate acyltransferase (1-16:0, 2-18:1), lipid particle (EC 2.3.1.51, 3.1.1.3), encoded by SLC1 [YDL052C] or TGL4 [YKR089C] or TGL5 [YOR081C]. PMID 22345606.
- oleoyl-CoA + 1-acyl-sn-glycerol 3-phosphate (16:1) -> CoA + phosphatidate (1-16:1, 2-18:1) in the lipid particle. 1-acyl-sn-glycerol-3-phosphate acyltransferase (1-16:1, 2-18:1), lipid particle (EC 2.3.1.51, 3.1.1.3), encoded by SLC1 [YDL052C] or TGL4 [YKR089C] or TGL5 [YOR081C]. PMID 22345606.
- oleoyl-CoA + 1-acyl-sn-glycerol 3-phosphate (18:1) -> CoA + phosphatidate (1-18:1, 2-18:1) in the lipid particle. 1-acyl-sn-glycerol-3-phosphate acyltransferase (1-18:1, 2-18:1), lipid particle (EC 2.3.1.51, 3.1.1.3), encoded by SLC1 [YDL052C] or TGL4 [YKR089C] or TGL5 [YOR081C]. PMID 22345606.
- H2O + phosphatidate (1-16:1, 2-16:1) -> phosphate + diglyceride (1-16:1, 2-16:1) + 2 H+ in the Golgi membrane. PA phosphatase (1-16:1, 2-16:1), Golgi membrane (EC 3.1.3.-, 3.1.3.4), encoded by LPP1 [YDR503C]. PMID 22345606. model.S(1640,1054) curated (PR #222)
- palmitoyl-CoA + diglyceride (1-16:0, 2-16:1) -> CoA + triglyceride (1-16:0, 2-16:1, 3-16:0) in the endoplasmic reticulum membrane. diacylglycerol acyltransferase (1-16:0, 2-16:1, 3-16:0), ER membrane (EC 2.3.1.20, 2.3.1.22, 2.3.1.26), encoded by ARE1 [YCR048W] or ARE2 [YNR019W] or DGA1 [YOR245C]. PMID 22345606.
- palmitoyl-CoA + diglyceride (1-16:0, 2-18:1) -> CoA + triglyceride (1-16:0, 2-18:1, 3-16:0) in the endoplasmic reticulum membrane. diacylglycerol acyltransferase (1-16:0, 2-18:1, 3-16:0), ER membrane (EC 2.3.1.20, 2.3.1.22, 2.3.1.26), encoded by ARE1 [YCR048W] or ARE2 [YNR019W] or DGA1 [YOR245C]. PMID 22345606.
- palmitoyl-CoA + diglyceride (1-16:1, 2-16:1) -> CoA + triglyceride (1-16:1, 2-16:1, 3-16:0) in the endoplasmic reticulum membrane. diacylglycerol acyltransferase (1-16:1, 2-16:1, 3-16:0), ER membrane (EC 2.3.1.20, 2.3.1.22, 2.3.1.26), encoded by ARE1 [YCR048W] or ARE2 [YNR019W] or DGA1 [YOR245C]. PMID 22345606.
- palmitoyl-CoA + diglyceride (1-16:1, 2-18:1) -> CoA + triglyceride (1-16:1, 2-18:1, 3-16:0) in the endoplasmic reticulum membrane. diacylglycerol acyltransferase (1-16:1, 2-18:1, 3-16:0), ER membrane (EC 2.3.1.20, 2.3.1.22, 2.3.1.26), encoded by ARE1 [YCR048W] or ARE2 [YNR019W] or DGA1 [YOR245C]. PMID 22345606.
- palmitoyl-CoA + diglyceride (1-18:0, 2-16:1) -> CoA + triglyceride (1-18:0, 2-16:1, 3-16:0) in the endoplasmic reticulum membrane. diacylglycerol acyltransferase (1-18:0, 2-16:1, 3-16:0), ER membrane (EC 2.3.1.20, 2.3.1.22, 2.3.1.26), encoded by ARE1 [YCR048W] or ARE2 [YNR019W] or DGA1 [YOR245C]. PMID 22345606.
- palmitoyl-CoA + diglyceride (1-18:0, 2-18:1) -> CoA + triglyceride (1-18:0, 2-18:1, 3-16:0) in the endoplasmic reticulum membrane. diacylglycerol acyltransferase (1-18:0, 2-18:1, 3-16:0), ER membrane (EC 2.3.1.20, 2.3.1.22, 2.3.1.26), encoded by ARE1 [YCR048W] or ARE2 [YNR019W] or DGA1 [YOR245C]. PMID 22345606.
- palmitoyl-CoA + diglyceride (1-18:1, 2-16:1) -> CoA + triglyceride (1-18:1, 2-16:1, 3-16:0) in the endoplasmic reticulum membrane. diacylglycerol acyltransferase (1-18:1, 2-16:1, 3-16:0), ER membrane (EC 2.3.1.20, 2.3.1.22, 2.3.1.26), encoded by ARE1 [YCR048W] or ARE2 [YNR019W] or DGA1 [YOR245C]. PMID 22345606.
- palmitoyl-CoA + diglyceride (1-18:1, 2-18:1) -> CoA + triglyceride (1-18:1, 2-18:1, 3-16:0) in the endoplasmic reticulum membrane. diacylglycerol acyltransferase (1-18:1, 2-18:1, 3-16:0), ER membrane (EC 2.3.1.20, 2.3.1.22, 2.3.1.26), encoded by ARE1 [YCR048W] or ARE2 [YNR019W] or DGA1 [YOR245C]. PMID 22345606.
- palmitoleoyl-CoA(4-) + diglyceride (1-16:0, 2-16:1) -> CoA + triglyceride (1-16:0, 2-16:1, 3-16:1) in the endoplasmic reticulum membrane. diacylglycerol acyltransferase (1-16:0, 2-16:1, 3-16:1), ER membrane (EC 2.3.1.20, 2.3.1.22, 2.3.1.26), encoded by ARE1 [YCR048W] or ARE2 [YNR019W] or DGA1 [YOR245C]. PMID 22345606.
- diglyceride (1-16:0, 2-16:1) + phosphatidylethanolamine (1-16:0, 2-16:1) <-> triglyceride (1-16:0, 2-16:1, 3-16:1) + 1-acylglycerophosphoethanolamine (16:0) in the endoplasmic reticulum membrane. PE (1-16:0, 2-16:1) diacylglycerol (1-16:0, 2-16:1) acyltransferase, ER membrane (EC 2.3.1.158), encoded by LRO1 [YNR008W]. PMID 22345606.
- diglyceride (1-16:0, 2-16:1) + phosphatidylethanolamine (1-16:1, 2-16:1) <-> triglyceride (1-16:0, 2-16:1, 3-16:1) + 1-acylglycerophosphoethanolamine (16:1) in the endoplasmic reticulum membrane. PE (1-16:1, 2-16:1) diacylglycerol (1-16:0, 2-16:1) acyltransferase, ER membrane (EC 2.3.1.158), encoded by LRO1 [YNR008W]. PMID 22345606.
- diglyceride (1-16:0, 2-16:1) + phosphatidylethanolamine (1-18:0, 2-16:1) <-> triglyceride (1-16:0, 2-16:1, 3-16:1) + 1-acylglycerophosphoethanolamine (18:0) in the endoplasmic reticulum membrane. PE (1-18:0, 2-16:1) diacylglycerol (1-16:0, 2-16:1) acyltransferase, ER membrane (EC 2.3.1.158), encoded by LRO1 [YNR008W]. PMID 22345606.
- diglyceride (1-16:0, 2-16:1) + phosphatidylethanolamine (1-18:1, 2-16:1) <-> triglyceride (1-16:0, 2-16:1, 3-16:1) + 1-acylglycerophosphoethanolamine (18:1) in the endoplasmic reticulum membrane. PE (1-18:1, 2-16:1) diacylglycerol (1-16:0, 2-16:1) acyltransferase, ER membrane (EC 2.3.1.158), encoded by LRO1 [YNR008W]. PMID 22345606.
- diglyceride (1-16:0, 2-16:1) + phosphatidylcholine (1-16:0, 2-16:1) <-> triglyceride (1-16:0, 2-16:1, 3-16:1) + 1-acylglycerophosphocholine (16:0) in the endoplasmic reticulum membrane. PC (1-16:0, 2-16:1) diacylglycerol (1-16:0, 2-16:1) acyltransferase, ER membrane (EC 2.3.1.158), encoded by LRO1 [YNR008W]. PMID 22345606.
- diglyceride (1-16:0, 2-16:1) + phosphatidylcholine (1-16:1, 2-16:1) <-> triglyceride (1-16:0, 2-16:1, 3-16:1) + 1-acylglycerophosphocholine (16:1) in the endoplasmic reticulum membrane. PC (1-16:1, 2-16:1) diacylglycerol (1-16:0, 2-16:1) acyltransferase, ER membrane (EC 2.3.1.158), encoded by LRO1 [YNR008W]. PMID 22345606.
- diglyceride (1-16:0, 2-16:1) + phosphatidylcholine (1-18:0, 2-16:1) <-> triglyceride (1-16:0, 2-16:1, 3-16:1) + 1-acylglycerophosphocholine (18:0) in the endoplasmic reticulum membrane. PC (1-18:0, 2-16:1) diacylglycerol (1-16:0, 2-16:1) acyltransferase, ER membrane (EC 2.3.1.158), encoded by LRO1 [YNR008W]. PMID 22345606.
- diglyceride (1-16:0, 2-16:1) + phosphatidylcholine (1-18:1, 2-16:1) <-> triglyceride (1-16:0, 2-16:1, 3-16:1) + 1-acylglycerophosphocholine (18:1) in the endoplasmic reticulum membrane. PC (1-18:1, 2-16:1) diacylglycerol (1-16:0, 2-16:1) acyltransferase, ER membrane (EC 2.3.1.158), encoded by LRO1 [YNR008W]. PMID 22345606.
- diglyceride (1-16:0, 2-16:1) + phosphatidylcholine (1-18:1, 2-18:1) <-> triglyceride (1-16:0, 2-16:1, 3-18:1) + 1-acylglycerophosphocholine (18:1) in the endoplasmic reticulum membrane. PC (1-18:1, 2-18:1) diacylglycerol (1-16:0, 2-16:1) acyltransferase, ER membrane (EC 2.3.1.158), encoded by LRO1 [YNR008W]. PMID 22345606.
- diglyceride (1-16:0, 2-16:1) + phosphatidylethanolamine (1-16:0, 2-18:1) <-> triglyceride (1-16:0, 2-16:1, 3-18:1) + 1-acylglycerophosphoethanolamine (16:0) in the endoplasmic reticulum membrane. PE (1-16:0, 2-18:1) diacylglycerol (1-16:0, 2-16:1) acyltransferase, ER membrane (EC 2.3.1.158), encoded by LRO1 [YNR008W]. PMID 22345606.
- diglyceride (1-16:0, 2-16:1) + phosphatidylethanolamine (1-16:1, 2-18:1) <-> triglyceride (1-16:0, 2-16:1, 3-18:1) + 1-acylglycerophosphoethanolamine (16:1) in the endoplasmic reticulum membrane. PE (1-16:1, 2-18:1) diacylglycerol (1-16:0, 2-16:1) acyltransferase, ER membrane (EC 2.3.1.158), encoded by LRO1 [YNR008W]. PMID 22345606.
- diglyceride (1-16:0, 2-16:1) + phosphatidylethanolamine (1-18:0, 2-18:1) <-> triglyceride (1-16:0, 2-16:1, 3-18:1) + 1-acylglycerophosphoethanolamine (18:0) in the endoplasmic reticulum membrane. PE (1-18:0, 2-18:1) diacylglycerol (1-16:0, 2-16:1) acyltransferase, ER membrane (EC 2.3.1.158), encoded by LRO1 [YNR008W]. PMID 22345606.
- diglyceride (1-16:0, 2-16:1) + phosphatidylethanolamine (1-18:1, 2-18:1) <-> triglyceride (1-16:0, 2-16:1, 3-18:1) + 1-acylglycerophosphoethanolamine (18:1) in the endoplasmic reticulum membrane. PE (1-18:1, 2-18:1) diacylglycerol (1-16:0, 2-16:1) acyltransferase, ER membrane (EC 2.3.1.158), encoded by LRO1 [YNR008W]. PMID 22345606.
- diglyceride (1-16:0, 2-16:1) + phosphatidylcholine (1-16:0, 2-18:1) <-> triglyceride (1-16:0, 2-16:1, 3-18:1) + 1-acylglycerophosphocholine (16:0) in the endoplasmic reticulum membrane. PC (1-16:0, 2-18:1) diacylglycerol (1-16:0, 2-16:1) acyltransferase, ER membrane (EC 2.3.1.158), encoded by LRO1 [YNR008W]. PMID 22345606.
- diglyceride (1-16:0, 2-16:1) + phosphatidylcholine (1-16:1, 2-18:1) <-> triglyceride (1-16:0, 2-16:1, 3-18:1) + 1-acylglycerophosphocholine (16:1) in the endoplasmic reticulum membrane. PC (1-16:1, 2-18:1) diacylglycerol (1-16:0, 2-16:1) acyltransferase, ER membrane (EC 2.3.1.158), encoded by LRO1 [YNR008W]. PMID 22345606.
- diglyceride (1-16:0, 2-16:1) + phosphatidylcholine (1-18:0, 2-18:1) <-> triglyceride (1-16:0, 2-16:1, 3-18:1) + 1-acylglycerophosphocholine (18:0) in the endoplasmic reticulum membrane. PC (1-18:0, 2-18:1) diacylglycerol (1-16:0, 2-16:1) acyltransferase, ER membrane (EC 2.3.1.158), encoded by LRO1 [YNR008W]. PMID 22345606.
- diglyceride (1-16:1, 2-16:1) + phosphatidylcholine (1-18:0, 2-16:1) <-> triglyceride (1-16:1, 2-16:1, 3-16:1) + 1-acylglycerophosphocholine (18:0) in the endoplasmic reticulum membrane. PC (1-18:0, 2-16:1) diacylglycerol (1-16:1, 2-16:1) acyltransferase, ER membrane (EC 2.3.1.158), encoded by LRO1 [YNR008W]. PMID 22345606.
- diglyceride (1-16:1, 2-16:1) + phosphatidylethanolamine (1-16:0, 2-16:1) <-> triglyceride (1-16:1, 2-16:1, 3-16:1) + 1-acylglycerophosphoethanolamine (16:0) in the endoplasmic reticulum membrane. PE (1-16:0, 2-16:1) diacylglycerol (1-16:1, 2-16:1) acyltransferase, ER membrane (EC 2.3.1.158), encoded by LRO1 [YNR008W]. PMID 22345606.
- diglyceride (1-16:1, 2-16:1) + phosphatidylethanolamine (1-16:1, 2-16:1) <-> triglyceride (1-16:1, 2-16:1, 3-16:1) + 1-acylglycerophosphoethanolamine (16:1) in the endoplasmic reticulum membrane. PE (1-16:1, 2-16:1) diacylglycerol (1-16:1, 2-16:1) acyltransferase, ER membrane (EC 2.3.1.158), encoded by LRO1 [YNR008W]. PMID 22345606.
- diglyceride (1-16:1, 2-16:1) + phosphatidylethanolamine (1-18:0, 2-16:1) <-> triglyceride (1-16:1, 2-16:1, 3-16:1) + 1-acylglycerophosphoethanolamine (18:0) in the endoplasmic reticulum membrane. PE (1-18:0, 2-16:1) diacylglycerol (1-16:1, 2-16:1) acyltransferase, ER membrane (EC 2.3.1.158), encoded by LRO1 [YNR008W]. PMID 22345606.
- diglyceride (1-16:1, 2-16:1) + phosphatidylethanolamine (1-18:1, 2-16:1) <-> triglyceride (1-16:1, 2-16:1, 3-16:1) + 1-acylglycerophosphoethanolamine (18:1) in the endoplasmic reticulum membrane. PE (1-18:1, 2-16:1) diacylglycerol (1-16:1, 2-16:1) acyltransferase, ER membrane (EC 2.3.1.158), encoded by LRO1 [YNR008W]. PMID 22345606.
- diglyceride (1-16:1, 2-16:1) + phosphatidylcholine (1-16:0, 2-16:1) <-> triglyceride (1-16:1, 2-16:1, 3-16:1) + 1-acylglycerophosphocholine (16:0) in the endoplasmic reticulum membrane. PC (1-16:0, 2-16:1) diacylglycerol (1-16:1, 2-16:1) acyltransferase, ER membrane (EC 2.3.1.158), encoded by LRO1 [YNR008W]. PMID 22345606.
- diglyceride (1-16:1, 2-16:1) + phosphatidylcholine (1-16:1, 2-16:1) <-> triglyceride (1-16:1, 2-16:1, 3-16:1) + 1-acylglycerophosphocholine (16:1) in the endoplasmic reticulum membrane. PC (1-16:1, 2-16:1) diacylglycerol (1-16:1, 2-16:1) acyltransferase, ER membrane (EC 2.3.1.158), encoded by LRO1 [YNR008W]. PMID 22345606.
- diglyceride (1-16:1, 2-16:1) + phosphatidylcholine (1-18:1, 2-16:1) <-> triglyceride (1-16:1, 2-16:1, 3-16:1) + 1-acylglycerophosphocholine (18:1) in the endoplasmic reticulum membrane. PC (1-18:1, 2-16:1) diacylglycerol (1-16:1, 2-16:1) acyltransferase, ER membrane (EC 2.3.1.158), encoded by LRO1 [YNR008W]. PMID 22345606.
- diglyceride (1-16:1, 2-16:1) + phosphatidylcholine (1-18:1, 2-18:1) <-> triglyceride (1-16:1, 2-16:1, 3-18:1) + 1-acylglycerophosphocholine (18:1) in the endoplasmic reticulum membrane. PC (1-18:1, 2-18:1) diacylglycerol (1-16:1, 2-16:1) acyltransferase, ER membrane (EC 2.3.1.158), encoded by LRO1 [YNR008W]. PMID 22345606.
- diglyceride (1-16:1, 2-16:1) + phosphatidylethanolamine (1-16:0, 2-18:1) <-> triglyceride (1-16:1, 2-16:1, 3-18:1) + 1-acylglycerophosphoethanolamine (16:0) in the endoplasmic reticulum membrane. PE (1-16:0, 2-18:1) diacylglycerol (1-16:1, 2-16:1) acyltransferase, ER membrane (EC 2.3.1.158), encoded by LRO1 [YNR008W]. PMID 22345606.
- diglyceride (1-16:1, 2-16:1) + phosphatidylethanolamine (1-16:1, 2-18:1) <-> triglyceride (1-16:1, 2-16:1, 3-18:1) + 1-acylglycerophosphoethanolamine (16:1) in the endoplasmic reticulum membrane. PE (1-16:1, 2-18:1) diacylglycerol (1-16:1, 2-16:1) acyltransferase, ER membrane (EC 2.3.1.158), encoded by LRO1 [YNR008W]. PMID 22345606.
- diglyceride (1-16:1, 2-16:1) + phosphatidylethanolamine (1-18:0, 2-18:1) <-> triglyceride (1-16:1, 2-16:1, 3-18:1) + 1-acylglycerophosphoethanolamine (18:0) in the endoplasmic reticulum membrane. PE (1-18:0, 2-18:1) diacylglycerol (1-16:1, 2-16:1) acyltransferase, ER membrane (EC 2.3.1.158), encoded by LRO1 [YNR008W]. PMID 22345606.
- diglyceride (1-16:1, 2-16:1) + phosphatidylethanolamine (1-18:1, 2-18:1) <-> triglyceride (1-16:1, 2-16:1, 3-18:1) + 1-acylglycerophosphoethanolamine (18:1) in the endoplasmic reticulum membrane. PE (1-18:1, 2-18:1) diacylglycerol (1-16:1, 2-16:1) acyltransferase, ER membrane (EC 2.3.1.158), encoded by LRO1 [YNR008W]. PMID 22345606.
- diglyceride (1-16:1, 2-16:1) + phosphatidylcholine (1-16:0, 2-18:1) <-> triglyceride (1-16:1, 2-16:1, 3-18:1) + 1-acylglycerophosphocholine (16:0) in the endoplasmic reticulum membrane. PC (1-16:0, 2-18:1) diacylglycerol (1-16:1, 2-16:1) acyltransferase, ER membrane (EC 2.3.1.158), encoded by LRO1 [YNR008W]. PMID 22345606.
- diglyceride (1-16:1, 2-16:1) + phosphatidylcholine (1-16:1, 2-18:1) <-> triglyceride (1-16:1, 2-16:1, 3-18:1) + 1-acylglycerophosphocholine (16:1) in the endoplasmic reticulum membrane. PC (1-16:1, 2-18:1) diacylglycerol (1-16:1, 2-16:1) acyltransferase, ER membrane (EC 2.3.1.158), encoded by LRO1 [YNR008W]. PMID 22345606.
- diglyceride (1-16:1, 2-16:1) + phosphatidylcholine (1-18:0, 2-18:1) <-> triglyceride (1-16:1, 2-16:1, 3-18:1) + 1-acylglycerophosphocholine (18:0) in the endoplasmic reticulum membrane. PC (1-18:0, 2-18:1) diacylglycerol (1-16:1, 2-16:1) acyltransferase, ER membrane (EC 2.3.1.158), encoded by LRO1 [YNR008W]. PMID 22345606.
- diglyceride (1-18:0, 2-16:1) + phosphatidylcholine (1-18:0, 2-16:1) <-> triglyceride (1-18:0, 2-16:1, 3-16:1) + 1-acylglycerophosphocholine (18:0) in the endoplasmic reticulum membrane. PC (1-18:0, 2-16:1) diacylglycerol (1-18:0, 2-16:1) acyltransferase, ER membrane (EC 2.3.1.158), encoded by LRO1 [YNR008W]. PMID 22345606.
- diglyceride (1-18:0, 2-16:1) + phosphatidylethanolamine (1-16:0, 2-16:1) <-> triglyceride (1-18:0, 2-16:1, 3-16:1) + 1-acylglycerophosphoethanolamine (16:0) in the endoplasmic reticulum membrane. PE (1-16:0, 2-16:1) diacylglycerol (1-18:0, 2-16:1) acyltransferase, ER membrane (EC 2.3.1.158), encoded by LRO1 [YNR008W]. PMID 22345606.
- diglyceride (1-18:0, 2-16:1) + phosphatidylethanolamine (1-16:1, 2-16:1) <-> triglyceride (1-18:0, 2-16:1, 3-16:1) + 1-acylglycerophosphoethanolamine (16:1) in the endoplasmic reticulum membrane. PE (1-16:1, 2-16:1) diacylglycerol (1-18:0, 2-16:1) acyltransferase, ER membrane (EC 2.3.1.158), encoded by LRO1 [YNR008W]. PMID 22345606.
- diglyceride (1-18:0, 2-16:1) + phosphatidylethanolamine (1-18:0, 2-16:1) <-> triglyceride (1-18:0, 2-16:1, 3-16:1) + 1-acylglycerophosphoethanolamine (18:0) in the endoplasmic reticulum membrane. PE (1-18:0, 2-16:1) diacylglycerol (1-18:0, 2-16:1) acyltransferase, ER membrane (EC 2.3.1.158), encoded by LRO1 [YNR008W]. PMID 22345606.
- diglyceride (1-18:0, 2-16:1) + phosphatidylethanolamine (1-18:1, 2-16:1) <-> triglyceride (1-18:0, 2-16:1, 3-16:1) + 1-acylglycerophosphoethanolamine (18:1) in the endoplasmic reticulum membrane. PE (1-18:1, 2-16:1) diacylglycerol (1-18:0, 2-16:1) acyltransferase, ER membrane (EC 2.3.1.158), encoded by LRO1 [YNR008W]. PMID 22345606.
- diglyceride (1-18:0, 2-16:1) + phosphatidylcholine (1-16:0, 2-16:1) <-> triglyceride (1-18:0, 2-16:1, 3-16:1) + 1-acylglycerophosphocholine (16:0) in the endoplasmic reticulum membrane. PC (1-16:0, 2-16:1) diacylglycerol (1-18:0, 2-16:1) acyltransferase, ER membrane (EC 2.3.1.158), encoded by LRO1 [YNR008W]. PMID 22345606.
- diglyceride (1-18:0, 2-16:1) + phosphatidylcholine (1-16:1, 2-16:1) <-> triglyceride (1-18:0, 2-16:1, 3-16:1) + 1-acylglycerophosphocholine (16:1) in the endoplasmic reticulum membrane. PC (1-16:1, 2-16:1) diacylglycerol (1-18:0, 2-16:1) acyltransferase, ER membrane (EC 2.3.1.158), encoded by LRO1 [YNR008W]. PMID 22345606.
- diglyceride (1-18:0, 2-16:1) + phosphatidylcholine (1-18:1, 2-16:1) <-> triglyceride (1-18:0, 2-16:1, 3-16:1) + 1-acylglycerophosphocholine (18:1) in the endoplasmic reticulum membrane. PC (1-18:1, 2-16:1) diacylglycerol (1-18:0, 2-16:1) acyltransferase, ER membrane (EC 2.3.1.158), encoded by LRO1 [YNR008W]. PMID 22345606.
- diglyceride (1-18:0, 2-16:1) + phosphatidylcholine (1-18:1, 2-18:1) <-> triglyceride (1-18:0, 2-16:1, 3-18:1) + 1-acylglycerophosphocholine (18:1) in the endoplasmic reticulum membrane. PC (1-18:1, 2-18:1) diacylglycerol (1-18:0, 2-16:1) acyltransferase, ER membrane (EC 2.3.1.158), encoded by LRO1 [YNR008W]. PMID 22345606.
- diglyceride (1-18:0, 2-16:1) + phosphatidylethanolamine (1-16:0, 2-18:1) <-> triglyceride (1-18:0, 2-16:1, 3-18:1) + 1-acylglycerophosphoethanolamine (16:0) in the endoplasmic reticulum membrane. PE (1-16:0, 2-18:1) diacylglycerol (1-18:0, 2-16:1) acyltransferase, ER membrane (EC 2.3.1.158), encoded by LRO1 [YNR008W]. PMID 22345606.
- diglyceride (1-18:0, 2-16:1) + phosphatidylethanolamine (1-16:1, 2-18:1) <-> triglyceride (1-18:0, 2-16:1, 3-18:1) + 1-acylglycerophosphoethanolamine (16:1) in the endoplasmic reticulum membrane. PE (1-16:1, 2-18:1) diacylglycerol (1-18:0, 2-16:1) acyltransferase, ER membrane (EC 2.3.1.158), encoded by LRO1 [YNR008W]. PMID 22345606.
- diglyceride (1-18:0, 2-16:1) + phosphatidylethanolamine (1-18:0, 2-18:1) <-> triglyceride (1-18:0, 2-16:1, 3-18:1) + 1-acylglycerophosphoethanolamine (18:0) in the endoplasmic reticulum membrane. PE (1-18:0, 2-18:1) diacylglycerol (1-18:0, 2-16:1) acyltransferase, ER membrane (EC 2.3.1.158), encoded by LRO1 [YNR008W]. PMID 22345606.
- diglyceride (1-18:0, 2-16:1) + phosphatidylethanolamine (1-18:1, 2-18:1) <-> triglyceride (1-18:0, 2-16:1, 3-18:1) + 1-acylglycerophosphoethanolamine (18:1) in the endoplasmic reticulum membrane. PE (1-18:1, 2-18:1) diacylglycerol (1-18:0, 2-16:1) acyltransferase, ER membrane (EC 2.3.1.158), encoded by LRO1 [YNR008W]. PMID 22345606.
- diglyceride (1-18:0, 2-16:1) + phosphatidylcholine (1-16:0, 2-18:1) <-> triglyceride (1-18:0, 2-16:1, 3-18:1) + 1-acylglycerophosphocholine (16:0) in the endoplasmic reticulum membrane. PC (1-16:0, 2-18:1) diacylglycerol (1-18:0, 2-16:1) acyltransferase, ER membrane (EC 2.3.1.158), encoded by LRO1 [YNR008W]. PMID 22345606.
- diglyceride (1-18:0, 2-16:1) + phosphatidylcholine (1-16:1, 2-18:1) <-> triglyceride (1-18:0, 2-16:1, 3-18:1) + 1-acylglycerophosphocholine (16:1) in the endoplasmic reticulum membrane. PC (1-16:1, 2-18:1) diacylglycerol (1-18:0, 2-16:1) acyltransferase, ER membrane (EC 2.3.1.158), encoded by LRO1 [YNR008W]. PMID 22345606.
- diglyceride (1-18:0, 2-16:1) + phosphatidylcholine (1-18:0, 2-18:1) <-> triglyceride (1-18:0, 2-16:1, 3-18:1) + 1-acylglycerophosphocholine (18:0) in the endoplasmic reticulum membrane. PC (1-18:0, 2-18:1) diacylglycerol (1-18:0, 2-16:1) acyltransferase, ER membrane (EC 2.3.1.158), encoded by LRO1 [YNR008W]. PMID 22345606.
- diglyceride (1-18:1, 2-16:1) + phosphatidylcholine (1-18:0, 2-16:1) <-> triglyceride (1-18:1, 2-16:1, 3-16:1) + 1-acylglycerophosphocholine (18:0) in the endoplasmic reticulum membrane. PC (1-18:0, 2-16:1) diacylglycerol (1-18:1, 2-16:1) acyltransferase, ER membrane (EC 2.3.1.158), encoded by LRO1 [YNR008W]. PMID 22345606.
- diglyceride (1-18:1, 2-16:1) + phosphatidylethanolamine (1-16:0, 2-16:1) <-> triglyceride (1-18:1, 2-16:1, 3-16:1) + 1-acylglycerophosphoethanolamine (16:0) in the endoplasmic reticulum membrane. PE (1-16:0, 2-16:1) diacylglycerol (1-18:1, 2-16:1) acyltransferase, ER membrane (EC 2.3.1.158), encoded by LRO1 [YNR008W]. PMID 22345606.
- diglyceride (1-18:1, 2-16:1) + phosphatidylethanolamine (1-16:1, 2-16:1) <-> triglyceride (1-18:1, 2-16:1, 3-16:1) + 1-acylglycerophosphoethanolamine (16:1) in the endoplasmic reticulum membrane. PE (1-16:1, 2-16:1) diacylglycerol (1-18:1, 2-16:1) acyltransferase, ER membrane (EC 2.3.1.158), encoded by LRO1 [YNR008W]. PMID 22345606.
- diglyceride (1-18:1, 2-16:1) + phosphatidylethanolamine (1-18:0, 2-16:1) <-> triglyceride (1-18:1, 2-16:1, 3-16:1) + 1-acylglycerophosphoethanolamine (18:0) in the endoplasmic reticulum membrane. PE (1-18:0, 2-16:1) diacylglycerol (1-18:1, 2-16:1) acyltransferase, ER membrane (EC 2.3.1.158), encoded by LRO1 [YNR008W]. PMID 22345606.

Subsystem: Glycerolipid metabolism